Pathway: O-Antigen repeat unit biosynthesis - Alteromonas mediterranea U4
KEGG pathway amal00542
Organism: Alteromonas mediterranea U4 (Prokaryotes > Bacteria > other Gammaproteobacteria > Alteromonas)
Projected from a reference pathway through KEGG orthologs, so not all of it need apply to this organism.
Class: Metabolism > Glycan biosynthesis and metabolism

O-antigen is a repetitive glycan polymer synthesized as the most variable part in the lipopolysaccharide (LPS) biosynthesis (map00541). Structural diversity of O-antigen repeat units results from genetic diversity as summarized here for completely sequenced Escherichia coli genomes, many of which are for pathogenic strains.

Genes:
* I607_04480: UDP-phosphate alpha-N-acetylglucosaminyl 1-phosphate transferase [K02851; EC 2.7.8.33, 2.7.8.35]
